One subsystem of Lactobacillus plantarum strain FBR5 (Tjmoutinho/Lactobacillus), a genome-scale metabolic model of Lactiplantibacillus plantarum: 3 reactions and 2 genes.
The model file names no subsystems; reactions are grouped by the subsystem or pathway that their identifiers have in BiGG, VMH, KEGG or MetaCyc, so a group may be only a fragment of its pathway.

1. rxn03366, EC 1.2.1.-
   H2O + NADP + 5-(2'-Formylethyl)-4,6-dihydroxypicolinate <=> NADPH + 2 H+ + 5-(2'-Carboxyethyl)-4,6-dihydroxypicolinate  (cytosol)
   Genes: 1590_._196_._peg_._580

2. rxn03365, EC 1.2.1.-
   H2O + NAD + 5-(2'-Formylethyl)-4,6-dihydroxypicolinate <=> NADH + 2 H+ + 5-(2'-Carboxyethyl)-4,6-dihydroxypicolinate  (cytosol)
   Genes: 1590_._196_._peg_._580

3. Indole-3-acetamide amidohydrolase, EC 3.5.1.4
   H2O + Indole-3-acetamide => NH3 + Indoleacetate  (cytosol)
   Genes: 1590_._196_._peg_._317

Subsystem: Tryptophan metabolism